Fructooligosaccharides(FOS) and Raffinose Utilization|Melibiose Utilization|Galactosylceramide and Sulfatide metabolism in an organism or community that the file does not name
Subsystem of AAA027E14Balanced (celawson87/reverseEcology), a genome-scale metabolic model of an organism or community that the file does not name. It holds 4 reactions and 1 gene.

reaction | equation | compartment | EC | gene rule | PMID
rxn03838 | H2O + Manninotriose => Galactose + Melibiose | cytoplasm | 3.2.1.22 | AAA027E14_AnnotatedGenome.CDS.1464 | -
rxn00817: alpha-D-Glucoside glucohydrolase | H2O + Melibiose <=> D-Glucose + Galactose | cytoplasm | 3.2.1.20, 3.2.1.22 | AAA027E14_AnnotatedGenome.CDS.1464 | -
rxn02596: a-galactosidase (stachyose) | H2O + Stachyose => Galactose + Melitose | cytoplasm | 3.2.1.22 | AAA027E14_AnnotatedGenome.CDS.1464 | -
rxn00818: Raffinose galactohydrolase | H2O + Melitose => Galactose + Sucrose | cytoplasm | 3.2.1.22 | AAA027E14_AnnotatedGenome.CDS.1464 | -